Metabolic pathways - Cronobacter sakazakii Sp291 (part 5 of 9)
KEGG pathway csz01100
Organism: Cronobacter sakazakii Sp291 (Prokaryotes > Bacteria > Enterobacteria > Cronobacter)
Projected from a reference pathway through KEGG orthologs, so not all of it need apply to this organism.

Pyruvate oxidation, pyruvate => acetyl-CoA (module M00307, complete in this genome)
* Alternative to steps 1-3: Pyruvate <=> Acetyl-CoA. Pyruvate + CoA + NAD+ <=> Acetyl-CoA + CO2 + NADH + H+ (R00209, EC 1.2.1.104). Catalysed by pyruvate dehydrogenase E1 component: aceE; dihydrolipoyl dehydrogenase: CSSP291_14905; pyruvate dehydrogenase E2 component (dihydrolipoyllysine-residue acetyltransferase): aceF. Alternatively: 2 Reduced ferredoxin + Acetyl-CoA + CO2 + 2 H+ <=> 2 Oxidized ferredoxin + Pyruvate + CoA (R01196, EC 1.2.7.1). Catalysed by pyruvate-ferredoxin/flavodoxin oxidoreductase: CSSP291_08195. Alternatively: Pyruvate + CoA + Oxidized flavodoxin <=> Acetyl-CoA + CO2 + Reduced flavodoxin (R10866, EC 1.2.8.1). Catalysed by pyruvate-ferredoxin/flavodoxin oxidoreductase: CSSP291_08195.
4) Enzyme N6-(dihydrolipoyl)lysine <=> Enzyme N6-(lipoyl)lysine. Reaction R07618 (CSSP291_14905), as in step 6 of module M00009.

dTDP-L-Rha biosynthesis, Glc-1P => dTDP-L-Rha (module M00793, complete in this genome)
1) D-Glucose 1-phosphate <=> dTDP-glucose. dTTP + D-Glucose 1-phosphate <=> Diphosphate + dTDP-glucose (R02328, EC 2.7.7.24). Catalysed by glucose-1-phosphate thymidylyltransferase: CSSP291_05615.
2) dTDP-glucose <=> dTDP-4-oxo-6-deoxy-D-glucose. dTDP-glucose <=> dTDP-4-oxo-6-deoxy-D-glucose + H2O (R06513, EC 4.2.1.46). Catalysed by dTDP-glucose 4,6-dehydratase: CSSP291_05605.
3) dTDP-4-oxo-6-deoxy-D-glucose <=> dTDP-4-dehydro-beta-L-rhamnose (R06514, EC 5.1.3.13). Catalysed by dTDP-4-dehydrorhamnose 3,5-epimerase: CSSP291_05620.
4) dTDP-4-dehydro-beta-L-rhamnose <=> dTDP-L-rhamnose. dTDP-L-rhamnose + NADP+ <=> dTDP-4-dehydro-beta-L-rhamnose + NADPH + H+ (R02777, EC 1.1.1.133). Catalysed by dTDP-4-dehydrorhamnose reductase: CSSP291_05610.

Lipoic acid biosynthesis, plants and bacteria, octanoyl-ACP => dihydrolipoyl-E2/H (module M00881, complete in this genome)
1) Octanoyl-[acp] <=> [Lipoyl-carrier protein E2]-N6-octanoyl-L-lysine. Octanoyl-[acp] + Lipoyl-carrier protein E2 <=> [Lipoyl-carrier protein E2]-N6-octanoyl-L-lysine + Acyl-carrier protein (R12427, EC 2.3.1.181). Catalysed by lipoyl(octanoyl) transferase: CSSP291_12720.
2) [Lipoyl-carrier protein E2]-N6-octanoyl-L-lysine <=> Enzyme N6-(dihydrolipoyl)lysine. [Lipoyl-carrier protein E2]-N6-octanoyl-L-lysine + [Fe-S] cluster scaffold protein carrying a [4Fe-4S]2+ cluster + 2 S-Adenosyl-L-methionine + 2 Reduced [2Fe-2S] ferredoxin + 8 H+ <=> Enzyme N6-(dihydrolipoyl)lysine + [Fe-S] cluster scaffold protein + 2 Hydrogen sulfide + 4 Fe2+ + 2 L-Methionine + 2 5'-Deoxyadenosine + 2 Oxidized [2Fe-2S] ferredoxin (R12423, EC 2.8.1.8). Catalysed by lipoyl synthase: CSSP291_12730.
3) From the substrate of step 1: Octanoyl-[acp] <=> [Glycine cleavage system H]-N6-octanoyl-L-lysine. Octanoyl-[acp] + Glycine cleavage system H <=> [Glycine cleavage system H]-N6-octanoyl-L-lysine + Acyl-carrier protein (R12428, EC 2.3.1.181). Catalysed by lipoyl(octanoyl) transferase: CSSP291_12720.
4) [Glycine cleavage system H]-N6-octanoyl-L-lysine <=> Dihydrolipoylprotein. [Glycine cleavage system H]-N6-octanoyl-L-lysine + [Fe-S] cluster scaffold protein carrying a [4Fe-4S]2+ cluster + 2 S-Adenosyl-L-methionine + 2 Reduced [2Fe-2S] ferredoxin + 8 H+ <=> Dihydrolipoylprotein + [Fe-S] cluster scaffold protein + 2 Hydrogen sulfide + 4 Fe2+ + 2 L-Methionine + 2 5'-Deoxyadenosine + 2 Oxidized [2Fe-2S] ferredoxin (R12424, EC 2.8.1.8). Catalysed by lipoyl synthase: CSSP291_12730.

Aerobactin biosynthesis, lysine => aerobactin (module M00918, complete in this genome)
1) L-Lysine <=> N6-Hydroxy-L-lysine. L-Lysine + Oxygen + NADPH + H+ <=> N6-Hydroxy-L-lysine + NADP+ + H2O (R00448, EC 1.14.13.59). Catalysed by lysine N6-hydroxylase: CSSP291_21033.
2) N6-Hydroxy-L-lysine <=> N6-Acetyl-N6-hydroxy-L-lysine. Acetyl-CoA + N6-Hydroxy-L-lysine <=> CoA + N6-Acetyl-N6-hydroxy-L-lysine (R03168, EC 2.3.1.102). Catalysed by acetyl CoA:N6-hydroxylysine acetyl transferase: CSSP291_21023.
3) N6-Acetyl-N6-hydroxy-L-lysine + Citrate <=> N2-Citryl-N6-acetyl-N6-hydroxy-L-lysine. Citrate + N6-Acetyl-N6-hydroxy-L-lysine + ATP <=> N2-Citryl-N6-acetyl-N6-hydroxy-L-lysine + AMP + Diphosphate (R10090, EC 6.3.2.38). Catalysed by N2-citryl-N6-acetyl-N6-hydroxylysine synthase: CSSP291_21018.
4) N2-Citryl-N6-acetyl-N6-hydroxy-L-lysine <=> Aerobactin. N2-Citryl-N6-acetyl-N6-hydroxy-L-lysine + N6-Acetyl-N6-hydroxy-L-lysine + ATP <=> Aerobactin + AMP + Diphosphate (R10091, EC 6.3.2.39). Catalysed by aerobactin synthase: CSSP291_21028.

Thiamine salvage pathway, HMP/HET => TMP (module M00899, complete in this genome)
1) 5-(2-Hydroxyethyl)-4-methylthiazole <=> 4-Methyl-5-(2-phosphooxyethyl)thiazole. ATP + 5-(2-Hydroxyethyl)-4-methylthiazole <=> ADP + 4-Methyl-5-(2-phosphooxyethyl)thiazole (R04448, EC 2.7.1.50). Catalysed by hydroxyethylthiazole kinase: CSSP291_05400.
2) New starting compound: 4-Amino-5-hydroxymethyl-2-methylpyrimidine <=> 4-Amino-2-methyl-5-(phosphooxymethyl)pyrimidine. ATP + 4-Amino-5-hydroxymethyl-2-methylpyrimidine <=> ADP + 4-Amino-2-methyl-5-(phosphooxymethyl)pyrimidine (R03471, EC 2.7.1.49). Catalysed by hydroxymethylpyrimidine/phosphomethylpyrimidine kinase: CSSP291_05405.
3) 4-Amino-2-methyl-5-(phosphooxymethyl)pyrimidine <=> 4-Amino-5-hydroxymethyl-2-methylpyrimidine diphosphate. Reaction R04509 (CSSP291_05405), as in step 7 of module M00127.
4) 4-Amino-5-hydroxymethyl-2-methylpyrimidine diphosphate + 4-Methyl-5-(2-phosphooxyethyl)thiazole <=> Thiamin monophosphate. 4-Amino-5-hydroxymethyl-2-methylpyrimidine diphosphate + 4-Methyl-5-(2-phosphooxyethyl)thiazole <=> Diphosphate + Thiamin monophosphate (R03223, EC 2.5.1.3). Catalysed by thiamine-phosphate pyrophosphorylase: CSSP291_17065.

dTDP-D-Fuc4NAc biosynthesis, Glc-1P => dTDP-D-Fuc4NAc (module M01025, complete in this genome)
1) D-Glucose 1-phosphate <=> dTDP-glucose. Reaction R02328 (CSSP291_05615), as in step 1 of module M00793.
2) dTDP-glucose <=> dTDP-4-oxo-6-deoxy-D-glucose. Reaction R06513 (CSSP291_05605), as in step 2 of module M00793.
3) dTDP-4-oxo-6-deoxy-D-glucose <=> dTDP-4-amino-4,6-dideoxy-D-galactose. dTDP-4-amino-4,6-dideoxy-D-galactose + 2-Oxoglutarate <=> dTDP-4-oxo-6-deoxy-D-glucose + L-Glutamate (R04438, EC 2.6.1.59). Catalysed by dTDP-4-amino-4,6-dideoxygalactose transaminase: CSSP291_17445.
4) dTDP-4-amino-4,6-dideoxy-D-galactose <=> dTDP-4-acetamido-4,6-dideoxy-alpha-D-galactose. Acetyl-CoA + dTDP-4-amino-4,6-dideoxy-D-galactose <=> CoA + dTDP-4-acetamido-4,6-dideoxy-alpha-D-galactose (R10142, EC 2.3.1.210). Catalysed by dTDP-4-amino-4,6-dideoxy-D-galactose acyltransferase: CSSP291_17450.

Zeaxanthin biosynthesis, lycopene => beta-carotene => zeaxanthin (module M01045, complete in this genome)
1) Lycopene <=> gamma-Carotene (R05341, EC 5.5.1.19). Catalysed by lycopene beta-cyclase: CSSP291_01550.
2) gamma-Carotene <=> beta-Carotene (R03824, EC 5.5.1.19). Catalysed by lycopene beta-cyclase: CSSP291_01550.
3) beta-Carotene => beta-Cryptoxanthin. beta-Carotene + 2 Reduced ferredoxin + H+ + Oxygen <=> beta-Cryptoxanthin + 2 Oxidized ferredoxin + H2O (R07558, EC 1.14.15.24). Catalysed by beta-carotene 3-hydroxylase: CSSP291_01535.
4) beta-Cryptoxanthin => Zeaxanthin. beta-Cryptoxanthin + 2 Reduced ferredoxin + H+ + Oxygen <=> Zeaxanthin + 2 Oxidized ferredoxin + H2O (R07559, EC 1.14.15.24). Catalysed by beta-carotene 3-hydroxylase: CSSP291_01535.

Serine biosynthesis, glycerate-3P => serine (module M00020, complete in this genome)
1) 3-Phospho-D-glycerate <=> 3-Phosphonooxypyruvate. 3-Phospho-D-glycerate + NAD+ <=> 3-Phosphonooxypyruvate + NADH + H+ (R01513, EC 1.1.1.95). Catalysed by D-3-phosphoglycerate dehydrogenase / 2-oxoglutarate reductase: CSSP291_02135.
2) 3-Phosphonooxypyruvate <=> O-Phospho-L-serine. O-Phospho-L-serine + 2-Oxoglutarate <=> 3-Phosphonooxypyruvate + L-Glutamate (R04173, EC 2.6.1.52). Catalysed by phosphoserine aminotransferase: CSSP291_11365.
3) O-Phospho-L-serine <=> L-Serine. O-Phospho-L-serine + H2O <=> L-Serine + Orthophosphate (R00582, EC 3.1.3.3). Catalysed by phosphoserine phosphatase: serB (CSSP291_15570).

Phenylalanine biosynthesis, chorismate => phenylpyruvate => phenylalanine (module M00024, complete in this genome)
1) Chorismate <=> Prephenate (R01715, EC 5.4.99.5). Catalysed by chorismate mutase / prephenate dehydratase: pheA (CSSP291_03270); chorismate mutase / prephenate dehydrogenase: tyrA (CSSP291_03260).
2) Prephenate <=> Phenylpyruvate. Prephenate <=> Phenylpyruvate + H2O + CO2 (R01373, EC 4.2.1.51). Catalysed by chorismate mutase / prephenate dehydratase: pheA.
3) Phenylpyruvate <=> L-Phenylalanine. L-Phenylalanine + 2-Oxoglutarate <=> Phenylpyruvate + L-Glutamate (R00694, EC 2.6.1.1, 2.6.1.57, 2.6.1.9). Catalysed by aspartate aminotransferase: CSSP291_11255; histidinol-phosphate aminotransferase: CSSP291_05695; aromatic-amino-acid transaminase: CSSP291_00455.

Tyrosine biosynthesis, chorismate => HPP => tyrosine (module M00025, complete in this genome)
1) Chorismate <=> Prephenate. Reaction R01715 (pheA, tyrA), as in step 1 of module M00024.
2) Prephenate <=> 3-(4-Hydroxyphenyl)pyruvate. Prephenate + NAD+ <=> 3-(4-Hydroxyphenyl)pyruvate + CO2 + NADH + H+ (R01728, EC 1.3.1.12). Catalysed by chorismate mutase / prephenate dehydrogenase: tyrA.
3) 3-(4-Hydroxyphenyl)pyruvate <=> L-Tyrosine. L-Tyrosine + 2-Oxoglutarate <=> 3-(4-Hydroxyphenyl)pyruvate + L-Glutamate (R00734, EC 2.6.1.1, 2.6.1.57, 2.6.1.9). Catalysed by aspartate aminotransferase: CSSP291_11255; histidinol-phosphate aminotransferase: CSSP291_05695; aromatic-amino-acid transaminase: CSSP291_00455.

C10-C20 isoprenoid biosynthesis, bacteria (module M00364, complete in this genome)
1) Dimethylallyl diphosphate + Isopentenyl diphosphate <=> Geranyl diphosphate. Dimethylallyl diphosphate + Isopentenyl diphosphate <=> Diphosphate + Geranyl diphosphate (R01658, EC 2.5.1.1). Catalysed by farnesyl diphosphate synthase: CSSP291_13710; geranylgeranyl diphosphate synthase, type II: CSSP291_01565.
2) Geranyl diphosphate + Isopentenyl diphosphate <=> trans,trans-Farnesyl diphosphate. Geranyl diphosphate + Isopentenyl diphosphate <=> Diphosphate + trans,trans-Farnesyl diphosphate (R02003, EC 2.5.1.10). Catalysed by farnesyl diphosphate synthase: CSSP291_13710; geranylgeranyl diphosphate synthase, type II: CSSP291_01565.
3) trans,trans-Farnesyl diphosphate + Isopentenyl diphosphate <=> Geranylgeranyl diphosphate. trans,trans-Farnesyl diphosphate + Isopentenyl diphosphate <=> Diphosphate + Geranylgeranyl diphosphate (R02061, EC 2.5.1.29). Catalysed by geranylgeranyl diphosphate synthase, type II: CSSP291_01565.

Proline biosynthesis, glutamate => proline (module M00015, complete in this genome)
1) L-Glutamate <=> L-Glutamyl 5-phosphate. ATP + L-Glutamate <=> ADP + L-Glutamyl 5-phosphate (R00239, EC 2.7.2.11). Catalysed by glutamate 5-kinase: CSSP291_14400.
2) L-Glutamyl 5-phosphate <=> L-Glutamate 5-semialdehyde. L-Glutamate 5-semialdehyde + Orthophosphate + NADP+ <=> L-Glutamyl 5-phosphate + NADPH + H+ (R03313, EC 1.2.1.41). Catalysed by glutamate-5-semialdehyde dehydrogenase: proA (CSSP291_14395).
3) L-Glutamate 5-semialdehyde <=> (S)-1-Pyrroline-5-carboxylate. L-Glutamate 5-semialdehyde <=> (S)-1-Pyrroline-5-carboxylate + H2O (R03314). Non-enzymatic.
4) (S)-1-Pyrroline-5-carboxylate <=> L-Proline. L-Proline + NADP+ <=> (S)-1-Pyrroline-5-carboxylate + NADPH + H+ (R01251, EC 1.5.1.2). Catalysed by pyrroline-5-carboxylate reductase: CSSP291_13890.

UDP-Glc biosynthesis, Glc => UDP-Glc (module M00549, complete in this genome)
1) alpha-D-Glucose <=> alpha-D-Glucose 6-phosphate. Reaction R01786 (glk), as in step 1 of module M00001.
2) alpha-D-Glucose 6-phosphate <=> D-Glucose 1-phosphate. D-Glucose 1-phosphate <=> alpha-D-Glucose 6-phosphate (R00959, EC 5.4.2.2). Catalysed by phosphoglucomutase: CSSP291_12525.
3) D-Glucose 1-phosphate <=> UDP-glucose. UTP + D-Glucose 1-phosphate <=> Diphosphate + UDP-glucose (R00289, EC 2.7.7.9). Catalysed by UTP--glucose-1-phosphate uridylyltransferase: CSSP291_05600, CSSP291_07405.

Betaine biosynthesis, choline => betaine (module M00555, complete in this genome)
1) Choline <=> Betaine aldehyde. Choline + Acceptor <=> Betaine aldehyde + Reduced acceptor (R01025, EC 1.1.99.1). Catalysed by choline dehydrogenase: CSSP291_09715.
2) Betaine aldehyde <=> Betaine. Betaine aldehyde + NAD+ + H2O <=> Betaine + NADH + 2 H+ (R02565, EC 1.2.1.8). Catalysed by betaine-aldehyde dehydrogenase: CSSP291_09710. Alternatively: Betaine aldehyde + NADP+ + H2O <=> Betaine + NADPH + 2 H+ (R02566, EC 1.2.1.8). Catalysed by betaine-aldehyde dehydrogenase: CSSP291_09710.

Phosphatidylethanolamine (PE) biosynthesis, PA => PS => PE (module M00093, complete in this genome)
1) Phosphatidate <=> CDP-diacylglycerol. CTP + Phosphatidate <=> Diphosphate + CDP-diacylglycerol (R01799, EC 2.7.7.41). Catalysed by phosphatidate cytidylyltransferase: cdsA (CSSP291_14650).
2) CDP-diacylglycerol <=> Phosphatidylserine. CDP-diacylglycerol + L-Serine <=> CMP + Phosphatidylserine (R01800, EC 2.7.8.8). Catalysed by CDP-diacylglycerol---serine O-phosphatidyltransferase: pssA (CSSP291_03335).
3) Phosphatidylserine <=> Phosphatidylethanolamine. Phosphatidylserine <=> Phosphatidylethanolamine + CO2 (R02055, EC 4.1.1.65). Catalysed by phosphatidylserine decarboxylase: CSSP291_00760.

Arginine biosynthesis, ornithine => arginine (module M00844, complete in this genome)
1) Carbamoyl phosphate + L-Ornithine <=> L-Citrulline. Carbamoyl phosphate + L-Ornithine <=> Orthophosphate + L-Citrulline (R01398, EC 2.1.3.3). Catalysed by ornithine carbamoyltransferase: CSSP291_16125, CSSP291_16145.
2) L-Citrulline + L-Aspartate <=> N-(L-Arginino)succinate. ATP + L-Citrulline + L-Aspartate <=> AMP + Diphosphate + N-(L-Arginino)succinate (R01954, EC 6.3.4.5). Catalysed by argininosuccinate synthase: CSSP291_17595.
3) N-(L-Arginino)succinate <=> L-Arginine + Fumarate. N-(L-Arginino)succinate <=> Fumarate + L-Arginine (R01086, EC 4.3.2.1). Catalysed by argininosuccinate lyase: CSSP291_17590.

Sulfoquinovose degradation, sulfoglycolytic Embden-Meyerhof pathway, beta-sulfoquinovose => (S)-DHPS (module M01049, complete in this genome)
1) 6-Sulfo-beta-D-quinovose <=> 6-Deoxy-6-sulfo-D-fructose (R10765, EC 5.3.1.31). Catalysed by sulfoquinovose isomerase: CSSP291_18795.
2) 6-Deoxy-6-sulfo-D-fructose <=> 6-Deoxy-6-sulfo-D-fructose 1-phosphate. ATP + 6-Deoxy-6-sulfo-D-fructose <=> ADP + 6-Deoxy-6-sulfo-D-fructose 1-phosphate (R10970, EC 2.7.1.184). Catalysed by sulfofructose kinase: CSSP291_18810.
3) 6-Deoxy-6-sulfo-D-fructose 1-phosphate <=> (2S)-3-Sulfolactaldehyde. 6-Deoxy-6-sulfo-D-fructose 1-phosphate <=> Glycerone phosphate + (2S)-3-Sulfolactaldehyde (R10760, EC 4.1.2.57). Catalysed by sulfofructosephosphate aldolase: CSSP291_18800.
4) (2S)-3-Sulfolactaldehyde <=> (2S)-2,3-Dihydroxypropane-1-sulfonate. (2S)-2,3-Dihydroxypropane-1-sulfonate + NAD+ <=> (2S)-3-Sulfolactaldehyde + NADH + H+ (R10719, EC 1.1.1.373). Catalysed by 4-hydroxybutyrate dehydrogenase / sulfolactaldehyde 3-reductase: CSSP291_18805.

GDP-Man biosynthesis, Fru-6P => GDP-Man (module M01000, complete in this genome)
1) D-Fructose 6-phosphate <=> D-Mannose 6-phosphate. D-Mannose 6-phosphate <=> D-Fructose 6-phosphate (R00772, EC 5.3.1.8). Catalysed by mannose-6-phosphate isomerase: CSSP291_08170, CSSP291_09395.
2) D-Mannose 6-phosphate <=> D-Mannose 1-phosphate (R01818, EC 5.4.2.8). Catalysed by phosphomannomutase: CSSP291_05570.
3) D-Mannose 1-phosphate <=> GDP-mannose. GTP + D-Mannose 1-phosphate <=> Diphosphate + GDP-mannose (R00885, EC 2.7.7.13). Catalysed by mannose-1-phosphate guanylyltransferase: cpsB (CSSP291_05565).

Cysteine biosynthesis, serine => cysteine (module M00021, complete in this genome)
1) L-Serine <=> O-Acetyl-L-serine. L-Serine + Acetyl-CoA <=> O-Acetyl-L-serine + CoA (R00586, EC 2.3.1.30). Catalysed by serine O-acetyltransferase: cysE (CSSP291_19090).
2) O-Acetyl-L-serine + Hydrogen sulfide <=> L-Cysteine. O-Acetyl-L-serine + Hydrogen sulfide <=> L-Cysteine + Acetate (R00897, EC 2.5.1.47). Catalysed by cysteine synthase: CSSP291_04065, CSSP291_13545.

Cysteine biosynthesis, homocysteine + serine => cysteine (module M00338, complete in this genome)
1) L-Serine + L-Homocysteine <=> L-Cystathionine. L-Serine + L-Homocysteine <=> L-Cystathionine + H2O (R01290, EC 4.2.1.22). Catalysed by cystathionine beta-synthase: CSSP291_13155.
2) L-Cystathionine <=> L-Cysteine. L-Cystathionine + H2O <=> L-Cysteine + Ammonia + 2-Oxobutanoate (R01001, EC 4.4.1.1). Catalysed by cystathionine gamma-lyase: CSSP291_13150.

Glutathione biosynthesis, glutamate => glutathione (module M00118, complete in this genome)
1) L-Glutamate <=> gamma-L-Glutamyl-L-cysteine. ATP + L-Glutamate + L-Cysteine <=> ADP + Orthophosphate + gamma-L-Glutamyl-L-cysteine (R00894, EC 6.3.2.2). Catalysed by glutamate---cysteine ligase: CSSP291_02900; glutamate---cysteine ligase / carboxylate-amine ligase: CSSP291_12890.
2) gamma-L-Glutamyl-L-cysteine <=> Glutathione. ATP + gamma-L-Glutamyl-L-cysteine + Glycine <=> ADP + Orthophosphate + Glutathione (R00497, EC 6.3.2.3). Catalysed by glutathione synthase: CSSP291_02030.

Phosphate acetyltransferase-acetate kinase pathway, acetyl-CoA => acetate (module M00579, complete in this genome)
1) Acetyl-CoA <=> Acetyl phosphate. Acetyl-CoA + Orthophosphate <=> CoA + Acetyl phosphate (R00230, EC 2.3.1.8). Catalysed by phosphate acetyltransferase: CSSP291_04670.
2) Acetyl phosphate <=> Acetate. ATP + Acetate <=> ADP + Acetyl phosphate (R00315, EC 2.7.2.1). Catalysed by acetate kinase: CSSP291_04675.

Glycogen degradation, glycogen => glucose-6P (module M00855, complete in this genome)
1) Starch <=> D-Glucose 1-phosphate. Starch + Orthophosphate <=> Amylose + D-Glucose 1-phosphate (R02111, EC 2.4.1.1). Catalysed by glycogen phosphorylase: CSSP291_19865, CSSP291_19905; 4-alpha-glucanotransferase: malQ (CSSP291_19910); glycogen debranching enzyme: CSSP291_19850.
2) D-Glucose 1-phosphate <=> D-Glucose 6-phosphate (R08639, EC 5.4.2.2). Catalysed by phosphoglucomutase: CSSP291_12525.

Proline degradation, proline => glutamate (module M00970, complete in this genome)
1) L-Proline <=> (S)-1-Pyrroline-5-carboxylate. L-Proline + Quinone <=> (S)-1-Pyrroline-5-carboxylate + Hydroquinone (R01253, EC 1.5.5.2). Catalysed by RHH-type transcriptional regulator, proline utilization regulon repressor / proline dehydrogenase / delta 1-pyrroline-5-carboxylate dehydrogenase: putA (CSSP291_10985).
2) (S)-1-Pyrroline-5-carboxylate <=> L-Glutamate 5-semialdehyde. L-Glutamate 5-semialdehyde <=> (S)-1-Pyrroline-5-carboxylate + H2O (R03314). Non-enzymatic.
3) L-Glutamate 5-semialdehyde <=> L-Glutamate. L-Glutamate 5-semialdehyde + NADP+ + H2O <=> L-Glutamate + NADPH + H+ (R13148, EC 1.2.1.88). Catalysed by RHH-type transcriptional regulator, proline utilization regulon repressor / proline dehydrogenase / delta 1-pyrroline-5-carboxylate dehydrogenase: putA.

GDP-L-Fuc biosynthesis, GDP-Man => GDP-L-Fuc (module M01016, complete in this genome)
1) GDP-mannose <=> GDP-4-dehydro-6-deoxy-D-mannose. GDP-mannose <=> GDP-4-dehydro-6-deoxy-D-mannose + H2O (R00888, EC 4.2.1.47). Catalysed by GDPmannose 4,6-dehydratase: CSSP291_05545.
2) GDP-4-dehydro-6-deoxy-D-mannose <=> GDP-L-fucose. GDP-L-fucose + NADP+ <=> GDP-4-dehydro-6-deoxy-D-mannose + NADPH + H+ (R05692, EC 1.1.1.271). Catalysed by GDP-L-fucose synthase: CSSP291_05550.

UDP-GlcA/GalA biosynthesis, UDP-Glc => UDP-GlcA => UDP-GalA (module M00999, complete in this genome)
1) UDP-glucose <=> UDP-glucuronate. UDP-glucose + H2O + 2 NAD+ <=> UDP-glucuronate + 2 NADH + 2 H+ (R00286, EC 1.1.1.22). Catalysed by UDPglucose 6-dehydrogenase: CSSP291_07410.
2) UDP-glucuronate <=> UDP-D-galacturonate (R01385, EC 5.1.3.6). Catalysed by UDP-glucuronate 4-epimerase: CSSP291_07415.

UDP-ManNAcA biosynthesis, UDP-GlcNAc => UDP-ManNAcA (module M01014, complete in this genome)
1) UDP-N-acetyl-alpha-D-glucosamine <=> UDP-N-acetyl-D-mannosamine (R00420, EC 5.1.3.14). Catalysed by UDP-N-acetylglucosamine 2-epimerase (non-hydrolysing): CSSP291_17460.
2) UDP-N-acetyl-D-mannosamine <=> UDP-N-acetyl-D-mannosaminouronate. UDP-N-acetyl-D-mannosamine + 2 NAD+ + H2O <=> UDP-N-acetyl-D-mannosaminouronate + 2 NADH + 2 H+ (R03317, EC 1.1.1.336). Catalysed by UDP-N-acetyl-D-mannosaminuronic acid dehydrogenase: wecC (CSSP291_17455).

Reductive citrate cycle (Arnon-Buchanan cycle) (module M00173, partly present)
1) Acetyl-CoA <=> Pyruvate. Reaction R01196 (CSSP291_08195), as in the alternative to steps 1-3 of module M00307. Alternatively: Reaction R10866 (CSSP291_08195), as in the alternative to steps 1-3 of module M00307.
2) Pyruvate <=> Phosphoenolpyruvate. ATP + Pyruvate + H2O <=> AMP + Phosphoenolpyruvate + Orthophosphate (R00199, EC 2.7.9.2). Catalysed by pyruvate, water dikinase: CSSP291_09995.
3) Phosphoenolpyruvate <=> Oxaloacetate. Orthophosphate + Oxaloacetate <=> H2O + Phosphoenolpyruvate + CO2 (R00345, EC 4.1.1.31). Catalysed by phosphoenolpyruvate carboxylase: CSSP291_17615.
4) Oxaloacetate <=> (S)-Malate. Reaction R00342 (CSSP291_16820), as in step 10 of module M00009.
5) (S)-Malate <=> Fumarate. Reaction R01082 (CSSP291_09390, fumC), as in step 9 of module M00009.
6) Fumarate <=> Succinate. Reaction R02164 (sdhA, sdhB, CSSP291_12410, sdhD, CSSP291_00735, CSSP291_00730, CSSP291_00725, CSSP291_00720), as in step 8 of module M00009.
7) Succinate <=> Succinyl-CoA. Reaction R00405 (CSSP291_12375, sucC), as in step 7 of module M00009.
8) Succinyl-CoA <=> 2-Oxoglutarate. Reaction R01197. No gene is listed for this step.
9) 2-Oxoglutarate <=> Isocitrate. Reaction R00267 (CSSP291_10450), as in step 3 of module M00009.
10) Isocitrate <=> cis-Aconitate. Reaction R01900 (CSSP291_07600, CSSP291_14880), as in step 2 of module M00009.
11) cis-Aconitate <=> Citrate. Reaction R01325 (CSSP291_07600, CSSP291_14880), as in step 2 of module M00009.
12) Citrate <=> (3S)-Citryl-CoA. Reaction R01322. No gene is listed for this step.
13) (3S)-Citryl-CoA <=> Oxaloacetate + Acetyl-CoA. Reaction R00354. No gene is listed for this step.

Methylcitrate cycle (module M00982, partly present)
1) Oxaloacetate + Propanoyl-CoA <=> 2-Methylcitrate. Reaction R00931. No gene is listed for this step.
2) 2-Methylcitrate <=> 2-Methyl-trans-aconitate. Reaction R11263. No gene is listed for this step.
3) 2-Methyl-trans-aconitate <=> (Z)-But-2-ene-1,2,3-tricarboxylate. Reaction R11264. No gene is listed for this step.
4) (Z)-But-2-ene-1,2,3-tricarboxylate <=> (2S,3R)-3-Hydroxybutane-1,2,3-tricarboxylate. (2S,3R)-3-Hydroxybutane-1,2,3-tricarboxylate <=> (Z)-But-2-ene-1,2,3-tricarboxylate + H2O (R04425, EC 4.2.1.99). Catalysed by aconitate hydratase 2 / 2-methylisocitrate dehydratase: CSSP291_14880.
5) (2S,3R)-3-Hydroxybutane-1,2,3-tricarboxylate <=> Succinate. (2S,3R)-3-Hydroxybutane-1,2,3-tricarboxylate <=> Pyruvate + Succinate (R00409, EC 4.1.3.30). Catalysed by isocitrate/methylisocitrate lyase: CSSP291_00230.
6) Succinate <=> Fumarate. Reaction R02164 (sdhA, sdhB, CSSP291_12410, sdhD, CSSP291_00735, CSSP291_00730, CSSP291_00725, CSSP291_00720), as in step 8 of module M00009.
7) Fumarate <=> (S)-Malate. Reaction R01082 (CSSP291_09390, fumC), as in step 9 of module M00009.
8) (S)-Malate <=> Oxaloacetate. Reaction R00342 (CSSP291_16820), as in step 10 of module M00009. Alternatively: Reaction R00361 (CSSP291_17640), as in step 10 of module M00009.

Lysine degradation, bacteria, L-lysine => succinate (module M00956, partly present)
1) L-Lysine <=> Cadaverine. L-Lysine <=> Cadaverine + CO2 (R00462, EC 4.1.1.18). Catalysed by lysine decarboxylase: CSSP291_14590.
2) Cadaverine <=> 5-Aminopentanal. Cadaverine + 2-Oxoglutarate <=> 5-Aminopentanal + L-Glutamate (R12214, EC 2.6.1.82). Catalysed by putrescine aminotransferase: CSSP291_16210.
3) 5-Aminopentanal <=> 5-Aminopentanoate. 5-Aminopentanal + NAD+ + H2O <=> 5-Aminopentanoate + NADH + H+ (R12215, EC 1.2.1.19). Catalysed by aminobutyraldehyde dehydrogenase: CSSP291_09205.
4) 5-Aminopentanoate <=> 5-Oxopentanoate. 5-Aminopentanoate + 2-Oxoglutarate <=> 5-Oxopentanoate + L-Glutamate (R02274, EC 2.6.1.48). Catalysed by 4-aminobutyrate aminotransferase / (S)-3-amino-2-methylpropionate transaminase / 5-aminovalerate transaminase: CSSP291_05725.
5) 5-Oxopentanoate <=> Glutarate. 5-Oxopentanoate + NAD+ + H2O <=> Glutarate + NADH + H+ (R02401, EC 1.2.1.20). Catalysed by succinate-semialdehyde dehydrogenase / glutarate-semialdehyde dehydrogenase: CSSP291_16845.
6) Glutarate + 2-Oxoglutarate <=> (S)-2-Hydroxyglutarate + Succinate. Reaction R12216. No gene is listed for this step.
7) (S)-2-Hydroxyglutarate <=> 2-Oxoglutarate. Reaction R12217. No gene is listed for this step.

Cysteine biosynthesis, methionine => cysteine (module M00609, partly present)
1) L-Methionine <=> S-Adenosyl-L-methionine. Reaction R00177 (CSSP291_02055), as in step 1 of module M00034.
2) S-Adenosyl-L-methionine <=> S-Adenosyl-L-homocysteine. Reaction R10404. No gene is listed for this step.
3) S-Adenosyl-L-homocysteine <=> S-Ribosyl-L-homocysteine. S-Adenosyl-L-homocysteine + H2O <=> S-Ribosyl-L-homocysteine + Adenine (R00194, EC 3.2.2.9). Catalysed by adenosylhomocysteine nucleosidase: CSSP291_14715.
4) S-Ribosyl-L-homocysteine <=> L-Homocysteine. S-Ribosyl-L-homocysteine <=> (S)-4,5-Dihydroxypentane-2,3-dione + L-Homocysteine (R01291, EC 4.4.1.21). Catalysed by S-ribosylhomocysteine lyase: CSSP291_02905.
5) L-Homocysteine <=> L-Cystathionine. Reaction R10305. No gene is listed for this step.
6) L-Cystathionine <=> L-Cysteine. Reaction R01001 (CSSP291_13150), as in step 2 of module M00338.

GABA (gamma-Aminobutyrate) shunt (module M00027, partly present)
1) L-Glutamate <=> 4-Aminobutanoate. Reaction R00261. No gene is listed for this step.
2) 4-Aminobutanoate <=> Succinate semialdehyde. 4-Aminobutanoate + 2-Oxoglutarate <=> Succinate semialdehyde + L-Glutamate (R01648, EC 2.6.1.19). Catalysed by 4-aminobutyrate aminotransferase: CSSP291_19715; 4-aminobutyrate aminotransferase / (S)-3-amino-2-methylpropionate transaminase / 5-aminovalerate transaminase: CSSP291_05725.
3) Succinate semialdehyde <=> Succinate. Succinate semialdehyde + NAD+ + H2O <=> Succinate + NADH + H+ (R00713, EC 1.2.1.16, 1.2.1.24). Catalysed by succinate-semialdehyde dehydrogenase / glutarate-semialdehyde dehydrogenase: CSSP291_16845; succinate-semialdehyde dehydrogenase: CSSP291_08700. Alternatively: Succinate semialdehyde + NADP+ + H2O <=> Succinate + NADPH + H+ (R00714, EC 1.2.1.16, 1.2.1.79). Catalysed by succinate-semialdehyde dehydrogenase / glutarate-semialdehyde dehydrogenase: CSSP291_16845; succinate-semialdehyde dehydrogenase: CSSP291_08700.

C1-unit interconversion, prokaryotes (module M00140, partly present)
1) Tetrahydrofolate <=> 5,10-Methylenetetrahydrofolate. 5,10-Methylenetetrahydrofolate + Glycine + H2O <=> Tetrahydrofolate + L-Serine (R00945, EC 2.1.2.1). Catalysed by glycine hydroxymethyltransferase: glyA (CSSP291_03505).
2) 5,10-Methylenetetrahydrofolate <=> 5,10-Methenyltetrahydrofolate. 5,10-Methylenetetrahydrofolate + NADP+ <=> 5,10-Methenyltetrahydrofolate + NADPH (R01220, EC 1.5.1.5). Catalysed by methylenetetrahydrofolate dehydrogenase (NADP+) / methenyltetrahydrofolate cyclohydrolase: CSSP291_13105.
3) 5,10-Methenyltetrahydrofolate <=> 10-Formyltetrahydrofolate. 5,10-Methenyltetrahydrofolate + H2O <=> 10-Formyltetrahydrofolate + H+ (R01655, EC 3.5.4.9). Catalysed by methylenetetrahydrofolate dehydrogenase (NADP+) / methenyltetrahydrofolate cyclohydrolase: CSSP291_13105.
4) 10-Formyltetrahydrofolate <=> Tetrahydrofolate. Reaction R00943. No gene is listed for this step.

Isoleucine biosynthesis, pyruvate => 2-oxobutanoate (module M00535, partly present)
1) Pyruvate <=> (R)-2-Methylmalate. Reaction R07399. No gene is listed for this step.
2) (R)-2-Methylmalate <=> 2-Methylmaleate. (R)-2-Methylmalate <=> 2-Methylmaleate + H2O (R03896, EC 4.2.1.35). Catalysed by 3-isopropylmalate/(R)-2-methylmalate dehydratase large subunit: CSSP291_15115; 3-isopropylmalate/(R)-2-methylmalate dehydratase small subunit: leuD.
3) 2-Methylmaleate <=> D-erythro-3-Methylmalate. 2-Methylmaleate + H2O <=> D-erythro-3-Methylmalate (R03898, EC 4.2.1.35). Catalysed by 3-isopropylmalate/(R)-2-methylmalate dehydratase large subunit: CSSP291_15115; 3-isopropylmalate/(R)-2-methylmalate dehydratase small subunit: leuD.
4) D-erythro-3-Methylmalate <=> 2-Oxobutanoate. 2-Oxobutanoate + CO2 + NADH + H+ <=> D-erythro-3-Methylmalate + NAD+ (R00994, EC 1.1.1.85). Catalysed by 3-isopropylmalate dehydrogenase: CSSP291_15110.

Dissimilatory nitrate reduction, nitrate => ammonia (module M00530, partly present)
1) Nitrate <=> Nitrite. Nitrite + Acceptor + H2O <=> Nitrate + Reduced acceptor (R00798, EC 1.7.99.-). Catalysed by nitrate reductase / nitrite oxidoreductase, beta subunit: narH (CSSP291_07365); nitrate reductase gamma subunit: narI (CSSP291_07375). Alternatively: Nitrate + Hydroquinone <=> Nitrite + Quinone + H2O (R09497, EC 1.7.5.1). Catalysed by nitrate reductase / nitrite oxidoreductase, beta subunit: narH; nitrate reductase gamma subunit: narI.
2) Nitrite <=> Ammonia. Ammonia + 3 NAD+ + 2 H2O <=> Nitrite + 3 NADH + 3 H+ (R00787, EC 1.7.1.15). Catalysed by nitrite reductase (NADH) large subunit: CSSP291_20120; nitrite reductase (NADH) small subunit: nirD (CSSP291_20115).

Guanine ribonucleotide degradation, GMP => Urate (module M00959, partly present)
1) GMP <=> Guanosine. GMP + H2O <=> Guanosine + Orthophosphate (R01227, EC 3.1.3.5, 3.1.3.-). Catalysed by 5'-nucleotidase: CSSP291_12600; 5'/3'-nucleotidase: surE; 5'-nucleotidase / UDP-sugar diphosphatase: ushA; GMP/IMP 5'-nucleotidase: CSSP291_19995.
2) Guanosine <=> Guanine. Guanosine + Orthophosphate <=> Guanine + alpha-D-Ribose 1-phosphate (R02147, EC 2.4.2.1). Catalysed by purine-nucleoside phosphorylase: CSSP291_15585; purine-nucleoside/S-methyl-5'-thioadenosine phosphorylase / adenosine deaminase: CSSP291_03295; purine/pyrimidine-nucleoside phosphorylase: CSSP291_13850.
3) Guanine <=> Xanthine. Reaction R01676. No gene is listed for this step.
4) Xanthine <=> Urate. Reaction R02103 (CSSP291_19190, CSSP291_19185, CSSP291_19180), as in step 7 of module M00958.

GDP-DDmanHep biosynthesis, sedoheptulose-7P => GDP-DDmanHep (module M01028, partly present)
1) Sedoheptulose 7-phosphate <=> D-glycero-alpha-D-manno-Heptose 7-phosphate (R09769, EC 5.3.1.28). Catalysed by D-sedoheptulose 7-phosphate isomerase: gmhA.
2) D-glycero-alpha-D-manno-Heptose 7-phosphate <=> D-glycero-alpha-D-manno-Heptose 1,7-bisphosphate. Reaction R09770. No gene is listed for this step.
3) D-glycero-alpha-D-manno-Heptose 1,7-bisphosphate <=> D-glycero-alpha-D-manno-Heptose 1-phosphate. D-glycero-alpha-D-manno-Heptose 1,7-bisphosphate + H2O <=> D-glycero-alpha-D-manno-Heptose 1-phosphate + Orthophosphate (R09771, EC 3.1.3.83). Catalysed by D-glycero-D-manno-heptose 1,7-bisphosphate phosphatase: CSSP291_14510.
4) D-glycero-alpha-D-manno-Heptose 1-phosphate <=> GDP-D-glycero-alpha-D-manno-heptose. Reaction R09772. No gene is listed for this step.

Lutein biosynthesis, plants, lycopene => lutein (module M01040, partly present)
1) Lycopene <=> delta-Carotene. Reaction R06963. No gene is listed for this step.
2) delta-Carotene <=> alpha-Carotene (R06962, EC 5.5.1.19). Catalysed by lycopene beta-cyclase: CSSP291_01550.
3) alpha-Carotene <=> Zeinoxanthin. alpha-Carotene + 2 Reduced ferredoxin + H+ + Oxygen <=> Zeinoxanthin + 2 Oxidized ferredoxin + H2O (R07530, EC 1.14.15.24). Catalysed by beta-carotene 3-hydroxylase: CSSP291_01535.
4) Zeinoxanthin <=> Lutein. Reaction R07531. No gene is listed for this step.
